KBase model GCF_000011685.1: genome-scale metabolic model of Gluconobacter oxydans 621H

The model has 1021 reactions, 980 metabolites and 572 genes. Metabolites by compartment: cytosol 906, extracellular space 74.
The model file names no subsystems; reactions are grouped by the subsystem or pathway that their identifiers have in BiGG, VMH, KEGG or MetaCyc, so a group may be only a fragment of its pathway.

Subsystems (reactions, genes):
- Reactions with no subsystem: 194, 153
- Glycerophospholipid metabolism: 98, 14
- Exchange and demand reactions: 76, 0
- Purine metabolism: 44, 34
- Transport: 43, 31
- Pyrimidine metabolism: 31, 28
- Fatty acid biosynthesis: 29, 10
- Transport, Inner Membrane: 23, 13
- Cysteine and methionine metabolism: 22, 20
- Porphyrin and chlorophyll metabolism: 20, 13
- Glycine, serine and threonine metabolism: 20, 23
- Phenylalanine, tyrosine and tryptophan biosynthesis: 20, 17
- Glycolysis / Gluconeogenesis: 19, 21
- Arginine and proline metabolism: 19, 13
- Lipopolysaccharide biosynthesis: 18, 10
- Pentose phosphate pathway: 17, 18
- Histidine metabolism: 16, 18
- Folate biosynthesis: 14, 7
- Ubiquinone and other terpenoid-quinone biosynthesis: 13, 6
- Terpenoid backbone biosynthesis: 12, 6
- Pantothenate and CoA biosynthesis: 11, 7
- Alanine, aspartate and glutamate metabolism: 11, 15
- Amino sugar and nucleotide sugar metabolism: 10, 9
- Nicotinate and nicotinamide metabolism: 10, 8
- Lipopolysaccharide Biosynthesis / Recycling: 10, 0
- Oxidative Phosphorylation: 9, 16
- Citrate cycle (TCA cycle): 9, 6
- Riboflavin metabolism: 9, 5
- Pyruvate metabolism: 8, 10
- Vitamin B6 metabolism: 8, 6
- Valine, leucine and isoleucine biosynthesis: 8, 6
- Lysine biosynthesis: 8, 5
- Glyoxylate and dicarboxylate metabolism: 8, 6
- Peptidoglycan biosynthesis: 7, 4
- Streptomycin biosynthesis: 7, 8
- One carbon pool by folate: 7, 4
- Thiamine metabolism: 6, 6
- Inorganic Ion Transport and Metabolism: 6, 10
- Glutathione metabolism: 5, 11
- Pentose and glucuronate interconversions: 5, 6
- Fructose and mannose metabolism: 4, 5
- Glycerolipid metabolism: 4, 5
- Cofactor and Prosthetic Group Biosynthesis: 3, 8
- Carotenoid biosynthesis: 3, 2
- Phenylalanine metabolism: 3, 4
- Inositol phosphate metabolism: 3, 3
- Sulfur metabolism: 3, 2
- Valine, leucine and isoleucine degradation: 3, 1
- Tryptophan metabolism: 3, 2
- superpathway of chorismate metabolism: 3, 1
- Propanoate metabolism: 3, 1
- D-Glutamine and D-glutamate metabolism: 3, 3
- Biotin metabolism: 3, 3
- beta-Alanine metabolism: 3, 2
- Starch and sucrose metabolism: 2, 2
- Cysteine Metabolism: 2, 4
- glycerol-3-phosphate to cytochrome bo oxidase electron transfer: 2, 1
- Methane metabolism: 2, 3
- Transport, Outer Membrane Porin: 2, 2
- Carbon fixation in photosynthetic organisms: 2, 3
- Aminobenzoate degradation: 2, 3
- Lysine degradation: 2, 1
- Galactose metabolism: 2, 2
- Lipid A-core biosynthesis (E. coli K-12): 2, 2
- Citric Acid Cycle: 2, 1
- adenosylcobalamin biosynthesis II (aerobic): 2, 1
- D-Alanine metabolism: 2, 2
- Transport, extracellular: 2, 1
- Nitrogen metabolism: 2, 1
- Fatty Acid Metabolism: 2, 0
- Fatty Acid Degradation: 2, 0
- superpathway of (Kdo)2-lipid A biosynthesis: 1, 1
- (aminomethyl)phosphonate degradation: 1, 1
- Transport, Vacuolar: 1, 0
- Purine and Pyrimidine Biosynthesis: 1, 1
- Cyanoamino acid metabolism: 1, 4
- glycerol degradation I: 1, 1
- superpathway of phospholipid biosynthesis I (bacteria): 1, 2
- Peptidoglycan Metabolism: 1, 1
- 1,3-propanediol biosynthesis (engineered): 1, 1
- superoxide radicals degradation: 1, 2
- TCA cycle VII (acetate-producers): 1, 1
- rubber biosynthesis: 1, 1
- Alanine and Aspartate Metabolism: 1, 1
- heterolactic fermentation: 1, 1
- ATP biosynthesis: 1, 6
- Tyrosine metabolism: 1, 1
- superpathway of methylglyoxal degradation: 1, 1
- aerobic respiration I (cytochrome c): 1, 1
- enterobacterial common antigen biosynthesis: 1, 1
- superpathway of cytosolic glycolysis (plants), pyruvate dehydrogenase and TCA cycle: 1, 2
- Styrene degradation: 1, 1
- Nucleotide Metabolism: 1, 1
- superpathway of histidine, purine, and pyrimidine biosynthesis: 1, 1
- Respiration: 1, 1
- pyruvate fermentation to ethanol II: 1, 1
- pentose phosphate pathway (oxidative branch) I: 1, 1
- Valine, leucine, and isoleucine metabolism: 1, 0
- Fatty acid synthesis: 1, 0
- Teichoic acid biosynthesis: 1, 0
- L-lysine biosynthesis I: 1, 0
- L-isoleucine degradation I: 1, 0
- Threonine and Lysine Metabolism: 1, 0
- L-leucine degradation I: 1, 0

Biomass reaction GramNegativeBiomass auto biomass: 35.5403 H2O + 40.1102 ATP + 0.00309647 NAD + 0.00309647 NADP + 0.00309647 CoA + 0.00309647 FAD + 0.00309647 Pyridoxal phosphate + 0.00309647 S-Adenosyl-L-methionine + 0.219088 L-Glutamate + 0.00309647 Heme + 0.00309647 Mn2+ + 0.50987 Glycine + 0.00309647 Zn2+ + 0.427934 L-Alanine + 0.135407 GTP + 0.285438 L-Lysine + 0.200831 L-Aspartate + 0.00309647 GSH + 0.00309647 Sulfate + 0.246697 L-Arginine + 0.0841036 CTP + 0.219088 L-Glutamine + 0.179456 L-Serine + 0.00309647 TPP + 0.00309647 Cu2+ + 0.127801 L-Methionine + 0.0908319 UTP + 0.00309647 Ca2+ + 0.0472019 L-Tryptophan + 0.154519 L-Phenylalanine + 0.120677 L-Tyrosine + 0.0761465 L-Cysteine + 0.00309647 Tetrahydrofolate + 0.00309647 Cl- + 0.375389 L-Leucine + 0.0125588 dATP + 0.00309647 Putrescine + 0.0792636 L-Histidine + 0.184355 L-Proline + 0.200831 L-Asparagine + 0.00309647 Co2+ + 0.352233 L-Valine + 0.211073 L-Threonine + 0.00309647 Calomide + 0.00309647 10-Formyltetrahydrofolate + 0.00309647 K+ + 0.00309647 Riboflavin + 0.019479 dGTP + 0.00309647 Mg + 0.00309647 Spermidine + 0.241799 L-Isoleucine + 0.00309647 5-Methyltetrahydrofolate + 0.019479 dCTP + 0.0125588 TTP + 0.00309647 Siroheme + 0.0250106 Bactoprenyl diphosphate + 0.00309647 Fe2+ + 0.00309647 fe3 + 0.00309647 ACP + 0.00309647 2-Demethylmenaquinone 8 + 0.0250106 core oligosaccharide lipid A + 0.00309647 Menaquinone 8 + 0.010648 phosphatidylethanolamine dioctadecanoyl + 0.010648 Phosphatidylglycerol dioctadecanoyl + 0.00309647 Ubiquinone-8 + 0.0250106 Peptidoglycan polymer (n subunits) + 0.010648 Diisoheptadecanoylphosphatidylethanolamine + 0.010648 Dianteisoheptadecanoylphosphatidylethanolamine + 0.010648 Diisoheptadecanoylphosphatidylglycerol + 0.010648 Dianteisoheptadecanoylphosphatidylglycerol + 0.010648 Stearoylcardiolipin (B. subtilis) + 0.010648 Isoheptadecanoylcardiolipin (B. subtilis) + 0.010648 Anteisoheptadecanoylcardiolipin (B. subtilis) + Protein biosynthesis + DNA replication + RNA transcription => 40 ADP + 39.9969 Phosphate + 0.484594 PPi + 40 H+ + 0.00309647 Dimethylbenzimidazole + 0.00309647 Cobinamide + Biomass + 0.00309647 apo-ACP + 0.0250106 Peptidoglycan polymer (n-1 subunits)